P3_A10 (Mvgnu/glyclact): Vitamin B12 and protoheme metabolism
Organism: an organism or community that the file does not name
3 reactions and 1 gene.
The model file names no subsystems; reactions are grouped by the subsystem or pathway that their identifiers have in BiGG, VMH, KEGG or MetaCyc, so a group may be only a fragment of its pathway.

1. GDOCBIK
   Adenosyl cobinamide + GTP <=> Adenosyl cobinamide phosphate + GDP + H+  (cytosol)

2. SAMU3
   S-Adenosyl-L-methionine + 7 H+ + Uroporphyrinogen III => S-Adenosyl-L-homocysteine + Precorrin-1  (cytosol)
   Genes: HBJIPAMK_02591

3. ALMPC
   S-Adenosyl-L-methionine + Precorrin-1 => S-Adenosyl-L-homocysteine + Dihydrosirohydrochlorin + 8 H+  (cytosol)
   Genes: HBJIPAMK_02591